One subsystem of AGORA2 Lactobacillus helveticus DSM 20075, a genome-scale metabolic model of Lactobacillus helveticus DSM 20075, version 2.01: 3 reactions and 2 genes.
Reactions are grouped by the subsystem they have in other AGORA2 strains.

1. Dimethylallyltranstransferase, EC 2.5.1.1
   Dimethylallyl diphosphate + Isopentenyl diphosphate -> Geranyl diphosphate + Diphosphate  (cytoplasm)
   Genes: 585520.4.peg.1287 and 585520.4.peg.1642

2. Geranyltranstransferase, EC 2.5.1.10
   Geranyl diphosphate + Isopentenyl diphosphate -> Farnesyl diphosphate + Diphosphate  (cytoplasm)
   Genes: 585520.4.peg.1287 and 585520.4.peg.1642

3. (R)-Mevalonate:NADP+ Oxidoreductase (Coa Acylating), EC 1.1.1.34
   Coenzyme A + (R)-mevalonate + 2 Nicotinamide adenine dinucleotide phosphate <-> 2 proton + Hydroxymethylglutaryl-CoA + 2 Nicotinamide adenine dinucleotide phosphate - reduced  (cytoplasm)

Genes: 585520.4.peg.1287, 585520.4.peg.1642

Subsystem: Cholesterol metabolism